AGORA 1.03 Streptococcus oralis Uo5: Pyrimidine catabolism
Organism: Streptococcus oralis Uo5
14 reactions and 10 genes.

1. DCMP Deaminase (DCMPDA), EC 3.5.4.12
   dCMP + H2O + H+ <-> dUMP + Ammonium  (cytosol)
   Genes: g.3717.peg.605

2. 5-Nucleotidase (dUMP) (NTD1), EC 3.1.3.5, 3.1.3.89
   dUMP + H2O -> Deoxyuridine + phosphate  (cytosol)
   Genes: g.3717.peg.826

3. dCTP aminohydrolase (dUMP-forming) (DCTPAH)
   dCTP + 2 H2O -> dUMP + Ammonium + Diphosphate  (cytosol)
   Genes: g.3717.peg.1114

4. DUTP Diphosphatase (DUTPDP), EC 3.6.1.-, 3.6.1.23, 3.6.1.9
   dUTP + H2O -> dUMP + H+ + Diphosphate  (cytosol)
   Genes: g.3717.peg.269 or g.3717.peg.464

5. 5-Nucleotidase (UMP) (NTD2), EC 3.1.3.5
   H2O + UMP -> phosphate + Uridine  (cytosol)
   Genes: g.3717.peg.826

6. Pyrimidine-Nucleoside Phosphorylase (Uracil) (PYNP2r), EC 2.4.2.2, 2.4.2.3
   phosphate + Uridine <-> alpha-D-Ribose 1-phosphate + uracil  (cytosol)
   Genes: g.3717.peg.1409 or (g.3717.peg.962 or g.3717.peg.1392)

7. pyrimidine nucleoside phosphorylase cytosine (PYNP1r)
   cytosine + alpha-D-Ribose 1-phosphate <-> Cytidine + phosphate  (cytosol)
   Genes: g.3717.peg.1409

8. Cytidine Deaminase (CYTD), EC 3.5.4.5
   Cytidine + H2O + H+ -> Ammonium + Uridine  (cytosol)
   Genes: g.3717.peg.1114 or g.3717.peg.991

9. 5-Nucleotidase (dCMP) (NTD3), EC 3.1.3.5, 3.1.3.89
   dCMP + H2O -> Deoxycytidine + phosphate  (cytosol)
   Genes: g.3717.peg.826

10. Deoxycytidine Deaminase (DCYTD), EC 3.5.4.5
   Deoxycytidine + H2O + H+ -> Deoxyuridine + Ammonium  (cytosol)
   Genes: g.3717.peg.1114 or g.3717.peg.991

11. 5-Nucleotidase (CMP) (NTD4), EC 3.1.3.5, 3.1.3.91
   CMP + H2O -> Cytidine + phosphate  (cytosol)
   Genes: g.3717.peg.826

12. 5-Nucleotidase (dTMP) (NTD5), EC 3.1.3.35, 3.1.3.5, 3.1.3.89
   dTMP + H2O -> phosphate + Thymidine  (cytosol)
   Genes: g.3717.peg.826

13. 5, 6-Dihydrouracil:NAD+ Oxidoreductase (r0236)
   5,6-dihydrouracil + NAD+ -> H+ + NADH + uracil  (cytosol)
   Genes: g.3717.peg.1705

14. 5, 6-Dihydrothymine:NAD+ Oxidoreductase (r0330), EC 1.3.1.1
   H+ + NADH + Thymine -> 5,6-dihydrothymine + NAD+  (cytosol)
   Genes: g.3717.peg.1705